GCF_964249565.1 (pascalaldo/bigg_models_data): genome-scale metabolic model of an organism or community that the file does not name
File GCF_964249565.1.xml in the GitHub repository pascalaldo/bigg_models_data.

The model has 1881 reactions, 1225 metabolites and 963 genes. Metabolites by compartment: cytosol 804, extracellular space 232, periplasm 189.
The model file names no subsystems; reactions are grouped by the subsystem or pathway that their identifiers have in BiGG, VMH, KEGG or MetaCyc, so a group may be only a fragment of its pathway.

Subsystems (reactions, genes):
- Reactions with no subsystem: 244, 10
- Transport: 148, 180
- Transport, Inner Membrane: 141, 79
- Alternate Carbon Metabolism: 102, 125
- Nucleotide Salvage Pathway: 91, 85
- Cofactor and Prosthetic Group Biosynthesis: 87, 79
- Glycerophospholipid metabolism: 78, 10
- Transport, Outer Membrane Porin: 63, 2
- Nucleotide Metabolism: 43, 14
- Inorganic Ion Transport and Metabolism: 39, 24
- Transport, extracellular: 32, 51
- Amino Acid Metabolism: 31, 8
- Cell Envelope Biosynthesis: 30, 25
- Murein Recycling: 29, 12
- Arginine and proline metabolism: 26, 24
- Glycolysis / Gluconeogenesis: 25, 39
- Purine and Pyrimidine Biosynthesis: 22, 30
- Transport, Outer Membrane: 21, 0
- Valine, leucine, and isoleucine metabolism: 19, 15
- Methionine Metabolism: 19, 26
- Tyrosine, Tryptophan, and Phenylalanine Metabolism: 19, 25
- Pyrimidine metabolism: 19, 7
- Membrane Lipid Metabolism: 16, 13
- Fatty Acid Metabolism: 15, 1
- Amino acids and related molecules: 15, 9
- Glycine and Serine Metabolism: 14, 18
- Pentose phosphate pathway: 14, 38
- Butanoate metabolism: 13, 9
- Pyruvate metabolism: 13, 26
- Purine metabolism: 13, 4
- Cofactor and Prosthetic Group Metabolism: 13, 16
- Threonine and Lysine Metabolism: 13, 20
- Histidine metabolism: 13, 15
- ATP-driven transport: 12, 20
- Oxidative Phosphorylation: 12, 19
- Exchange and demand reactions: 11, 0
- Murein Biosynthesis: 11, 6
- Carbohydrate Metabolism: 10, 9
- Alanine and Aspartate Metabolism: 9, 15
- Carbohydrates and related molecules: 9, 8
- Secondary transporters: 9, 7
- Folate Metabolism: 9, 6
- Starch and sucrose metabolism: 8, 10
- Fructose and mannose metabolism: 8, 15
- Fatty Acid Degradation: 8, 2
- Transport, ABC system: 8, 3
- Nitrogen metabolism: 8, 5
- Xenobiotic tolerance: 8, 1
- Citric Acid Cycle: 7, 6
- Nucleotides and nucleic acids: 7, 3
- Cysteine Metabolism: 7, 20
- PEP-dependent transporter: 7, 28
- Alternate Carbon and Nitrogen source, Amines and Polyamines Metabolism: 7, 3
- Central Metabolism: 6, 4
- PHAs Metabolism: 6, 0
- Lipid Metabolism: 6, 3
- Phenylalanine, tyrosine and tryptophan biosynthesis: 6, 4
- Alternate Carbon and Nitrogen source, Dipeptide Metabolism: 6, 1
- Galactose metabolism: 6, 5
- Glutamate metabolism: 6, 12
- Metabolite Repair: 6, 1
- Transport of unknown mechanism: 5, 0
- Aromatic Compound degradation: 5, 0
- Iron uptake and metabolism: 5, 2
- Leucine Fermentation: 5, 1
- Alanine, aspartate and glutamate metabolism: 4, 1
- Aromatic Compounds Degradation, B Ketoadipate pathway: 4, 0
- Energy Production and Conversion: 4, 2
- Lipids: 4, 4
- Lysine biosynthesis: 4, 3
- Nucleotides: 4, 2
- Glycine, serine and threonine metabolism: 4, 2
- 4 hydroxyphenylacetate catabolism: 4, 1
- Pyrimidine catabolism: 4, 1
- NAD Metabolism: 4, 5
- Fatty acid synthesis: 4, 4
- Glycerolipid metabolism: 3, 3
- Methylglyoxal Metabolism: 3, 4
- Sulfur metabolism: 3, 2
- Nicotinate and nicotinamide metabolism: 3, 2
- Transport, solvent extrusion: 3, 4
- Valine, leucine and isoleucine degradation: 3, 3
- Oxidoreduction of electron transfer metabolites: 3, 2
- Anaplerotic Reactions: 3, 3
- Cell Wall/Membrane/Envelope Metabolism: 3, 3
- Inositol phosphate metabolism: 3, 1
- TCA cycle: 3, 4
- Phosphonate and phosphate metabolism: 3, 4
- Benzoate degradation: 2, 3
- Aromatic Acid Breakdown: 2, 1
- Selenoamino acid metabolism: 2, 0
- aminophosphonate metabolism: 2, 1
- Coenzymes and prosthetic groups: 2, 1
- Purine metabolism (De novo): 2, 2
- Stickland Reaction: 2, 2
- Vitamin B12 and protoheme metabolism: 2, 1
- Other Amino Acid Metabolism: 2, 1
- ROS Detoxification: 2, 2
- Membrane bioenergetics: 2, 2
- Folate biosynthesis: 2, 0
- Phosphate and sulfur: 2, 0
- Alternate Carbon source: 2, 4
- Glyoxylate Metabolism: 2, 3
- Glyoxylate and dicarboxylate metabolism: 2, 1
- Amino acid metabolism: Valine, Leucine and Isoleucine biosynthesis: 2, 1
- Redox Metabolism: 2, 0
- Biomass and maintenance functions: 2, 1
- Aminosugar metabolism: 2, 1
- 1 2 Propanediol Catabolism: 1, 0
- Alternate Carbon: 1, 1
- Pantothenate and CoA biosynthesis: 1, 0
- Urea cycle and metabolism of amino groups: 1, 0
- Riboflavin metabolism: 1, 3
- Alternate Carbon, Butanediol Metabolism: 1, 2
- Pyruvate Met: 1, 0
- IMP Biosynthesis: 1, 1
- Cofactor and Prosthetic Group Biosynthesis, Pantothenate and CoA Biosynthesis: 1, 1
- Cell Envelope Biosynthesis, Cellulose Metabolism: 1, 0
- Alternate Carbon and Nitrogen source, Nucleotide Metabolism: 1, 1
- Carbon metabolism: 1, 0
- Fatty acid activation: 1, 0
- Energy Metabolism: 1, 1
- Cholesterol metabolism: 1, 1
- Alternate Carbon, Ascorbate and Aldarate Metabolism: 1, 0
- Putative Transporters: 1, 1
- Calvin cycle/Pentose phosphate pathway: 1, 0
- Glutathione metabolism: 1, 1
- Nitrite metabolism: 1, 1
- Sulfite metabolism: 1, 0
- Heme Degradation: 1, 0
- Citrate cycle (TCA cycle): 1, 1
- Polyprenyl Metabolism: 1, 0
- Fatty acid elongation: 1, 3
- Terpenoid backbone biosynthesis: 1, 1
- Propanoate metabolism: 1, 0
- Cofactor biosynthesis: Folate biosynthesis: 1, 1
- beta-Alanine metabolism: 1, 1
- Other: 1, 0
- Photorespiration/Glyoxylate Degredation: 1, 1
- Vitamins and Cofactor Biosynthesis: 1, 1
- CoA Biosynthesis: 1, 1
- Translation: 1, 1
- Raffinose Metabolism: 1, 1
- Tryptophan metabolism: 1, 1
- Amino sugar and nucleotide sugar metabolism: 1, 1
- Channel-type facilitator: 1, 4

Biomass reaction Biomass reaction: 0.000223 10-Formyltetrahydrofolate + 0.513689 L-Alanine + 0.000223 S-Adenosyl-L-methionine + 0.295792 L-Arginine + 0.241055 L-Asparagine + 0.241055 L-Aspartate + 54.1248 ATP + 0.005205 Calcium + 0.005205 Chloride + 0.000576 Coenzyme A + 0.0001 Co2+ + 0.133508 CTP + 0.000709 Copper + 0.09158 L-Cysteine + 0.026166 DATP + 0.027017 DCTP + 0.027017 DGTP + 0.026166 DTTP + 0.000223 Flavin adenine dinucleotide oxidized + 0.006715 Fe2+ + 0.007808 Iron (Fe3+) + 0.26316 L-Glutamine + 0.26316 L-Glutamate + 0.612638 Glycine + 0.215096 GTP + 48.6015 H2O + 0.094738 L-Histidine + 0.290529 L-Isoleucine + 0.195193 Potassium + 0.450531 L-Leucine + 0.343161 L-Lysine + 0.153686 L-Methionine + 0.008675 Magnesium + 0.000223 5,10-Methylenetetrahydrofolate + 0.000691 Manganese + 0.0001 Menaquinol 8 + 0.001831 Nicotinamide adenine dinucleotide + 0.000447 Nicotinamide adenine dinucleotide phosphate + 0.185265 L-Phenylalanine + 0.221055 L-Proline + 0.000223 Pyridoxal 5'-phosphate + 0.000223 Riboflavin C17H20N4O6 + 0.215792 L-Serine + 0.004338 Sulfate + 0.000223 5,6,7,8-Tetrahydrofolate + 0.000223 Thiamine diphosphate + 0.253687 L-Threonine + 0.056843 L-Tryptophan + 0.137896 L-Tyrosine + 0.1 Undecaprenyl-diphospho-N-acetylmuramoyl-(N-acetylglucosamine)-L-ala-D-glu-meso-2,6-diaminopimeloyl-D-ala-D-ala + 0.144104 UTP + 0.423162 L-Valine + 0.000341 Zinc => 53.95 ADP + 53.95 H+ + 53.9457 Phosphate + 0.773903 Diphosphate